AGORA2 Blautia nov ERR1022306: Tryptophan metabolism
Organism: Blautia nov ERR1022306
8 reactions and 7 genes.

- chorismate + L-glutamine -> anthranilate + L-glutamate + H+ + Pyruvate in the cytosol. anthranilate synthase (EC 4.1.3.27), encoded by ERR1022306.contigs.RAST.CDS.2208 and ERR1022306.contigs.RAST.CDS.2207. MetaNetX MNXR32743.
- anthranilate + 5-Phospho-alpha-D-ribose 1-diphosphate -> Diphosphate + N-(5-Phospho-D-ribosyl)anthranilate in the cytosol. anthranilate phosphoribosyltransferase (EC 2.4.2.18), encoded by ERR1022306.contigs.RAST.CDS.2209. MetaNetX MNXR68365.
- N-(5-Phospho-D-ribosyl)anthranilate <-> 1-(2-Carboxyphenylamino)-1-deoxy-D-ribulose 5-phosphate in the cytosol. phosphoribosylanthranilate isomerase (EC 5.3.1.24), encoded by ERR1022306.contigs.RAST.CDS.2211. MetaNetX MNXR4422.
- 1-(2-Carboxyphenylamino)-1-deoxy-D-ribulose 5-phosphate + H+ -> C-(3-Indolyl)-glycerol 3-phosphate + CO2 + H2O in the cytosol. indole-3-glycerol-phosphate synthase (EC 4.1.1.48), encoded by ERR1022306.contigs.RAST.CDS.2210. MetaNetX MNXR3091.
- C-(3-Indolyl)-glycerol 3-phosphate + L-serine -> Glyceraldehyde 3-phosphate + H2O + L-tryptophan in the cytosol. tryptophan synthase (indoleglycerol phosphate) (EC 4.2.1.20), encoded by ERR1022306.contigs.RAST.CDS.2213 and ERR1022306.contigs.RAST.CDS.2212. MetaNetX MNXR7565.
- C-(3-Indolyl)-glycerol 3-phosphate <-> Glyceraldehyde 3-phosphate + Indole in the cytosol. (1S,2R)-1-C-(indol-3-yl)glycerol 3-phosphate (EC 4.2.1.20), encoded by ERR1022306.contigs.RAST.CDS.2212 and ERR1022306.contigs.RAST.CDS.2213. MetaNetX MNXR9546.
- Indole + L-serine -> H2O + L-tryptophan in the cytosol. tryptophan synthase (indole) (EC 4.2.1.122, 4.2.1.20), encoded by ERR1022306.contigs.RAST.CDS.2212 and ERR1022306.contigs.RAST.CDS.2213.
- chorismate + Ammonium -> anthranilate + H2O + H+ + Pyruvate in the cytosol. anthranilate synthase 2 (EC 4.1.3.27), encoded by ERR1022306.contigs.RAST.CDS.2207 and ERR1022306.contigs.RAST.CDS.2208. MetaNetX MNXR81688.

Genes: ERR1022306.contigs.RAST.CDS.2209, ERR1022306.contigs.RAST.CDS.2208, ERR1022306.contigs.RAST.CDS.2207, ERR1022306.contigs.RAST.CDS.2210, ERR1022306.contigs.RAST.CDS.2211, ERR1022306.contigs.RAST.CDS.2213, ERR1022306.contigs.RAST.CDS.2212